Fatty acid synthesis in Helicobacter typhlonius
Subsystem of Helicobacter typhlonius ATCC BAA 367 (ModelSEED/AGORA2_models), a genome-scale metabolic model of Helicobacter typhlonius. It holds 71 reactions and 6 genes.
The model file names no subsystems; reactions are grouped by the subsystem or pathway that their identifiers have in BiGG, VMH, KEGG or MetaCyc, so a group may be only a fragment of its pathway.

- 2-methylpropionyl-ACP,isobutyryl-ACP + H+ + Malonyl-[acyl-carrier protein] → 4-methyl-3-oxo-pentanoyl-ACP + acyl carrier protein + CO2 in the cytoplasm. 2-methylpropionyl-ACPmalonyl-[acyl-carrier-protein] C-acyltransferase (decarboxylating) (EC 2.3.1.41), encoded by BN2458_RS08245 and BN2458_RS01980. MetaNetX MNXR47568.
- 4-methyl-3-oxo-pentanoyl-ACP + H+ + NADPH ⇌ 4-methyl-3-hydroxy-pentanoyl-ACP + NADP+ in the cytoplasm. 4-methyl-3-oxo-pentanoyl-ACPNADP+ oxidoreductase (EC 1.1.1.100), encoded by BN2458_RS03750 or fabG [BN2458_RS01990]. MetaNetX MNXR27684.
- 3-methylbutanoyl-ACP,isovaleryl-ACP + H+ + Malonyl-[acyl-carrier protein] → 5-methyl-3-oxo-hexanoyl-ACP + acyl carrier protein + CO2 in the cytoplasm. 3-methylbutanoyl-ACPmalonyl-[acyl-carrier-protein] C-acyltransferase (decarboxylating) (EC 2.3.1.41), encoded by BN2458_RS01980 and BN2458_RS08245. MetaNetX MNXR47561.
- 5-methyl-3-oxo-hexanoyl-ACP + H+ + NADPH ⇌ 5-methyl-3-hydroxy-hexanoyl-ACP + NADP+ in the cytoplasm. 5-methyl-3-oxo-hexanoyl-ACPNADP+ oxidoreductase (EC 1.1.1.100), encoded by fabG [BN2458_RS01990] or BN2458_RS03750. MetaNetX MNXR27659.
- 5-methyl-3-hydroxy-hexanoyl-ACP → 5-methyl-trans-hex-2-enoyl-ACP + H2O in the cytoplasm. 5-methyl-3-hydroxy-hexanoyl-ACP hydro-lyase (EC 4.2.1.59), no gene assigned. MetaNetX MNXR27660.
- 5-methyl-trans-hex-2-enoyl-ACP + H+ + NADH → 5-methyl-hexanoyl-ACP + NAD+ in the cytoplasm. 5-methyl-trans-hex-2-enoyl-ACPNAD+ oxidoreductase (A-specific) (EC 1.3.1.9), encoded by fabI [BN2458_RS09055]. MetaNetX MNXR27713.
- 5-methyl-hexanoyl-ACP + H+ + Malonyl-[acyl-carrier protein] → 7-methyl-3-oxo-octanoyl-ACP + acyl carrier protein + CO2 in the cytoplasm. 5-methyl-hexanoyl-ACPmalonyl-[acyl-carrier-protein] C-acyltransferase (decarboxylating) (EC 2.3.1.41), encoded by BN2458_RS08245 and BN2458_RS01980. MetaNetX MNXR47562.
- 7-methyl-3-oxo-octanoyl-ACP + H+ + NADPH ⇌ 7-methyl-3-hydroxy-octanoyl-ACP + NADP+ in the cytoplasm. 7-methyl-3-oxo-octanoyl-ACPNADP+ oxidoreductase (EC 1.1.1.100), encoded by fabG [BN2458_RS01990] or BN2458_RS03750. MetaNetX MNXR27663.
- 7-methyl-3-hydroxy-octanoyl-ACP → 7-methyl-trans-oct-2-enoyl-ACP + H2O in the cytoplasm. 7-methyl-3-hydroxy-octanoyl-ACP hydro-lyase (EC 4.2.1.59), no gene assigned. MetaNetX MNXR27664.
- 7-methyl-trans-oct-2-enoyl-ACP + H+ + NADH → 7-methyl-octanoyl-ACP + NAD+ in the cytoplasm. 7-methyl-trans-oct-2-enoyl-ACPNAD+ oxidoreductase (A-specific) (EC 1.3.1.9), encoded by fabI [BN2458_RS09055]. MetaNetX MNXR27714.
- 7-methyl-octanoyl-ACP + H+ + Malonyl-[acyl-carrier protein] → 9-methyl-3-oxo-decanoyl-ACP + acyl carrier protein + CO2 in the cytoplasm. 7-methyl-octanoyl-ACPmalonyl-[acyl-carrier-protein] C-acyltransferase (decarboxylating) (EC 2.3.1.41), encoded by BN2458_RS01980 and BN2458_RS08245. MetaNetX MNXR47563.
- 9-methyl-3-oxo-decanoyl-ACP + H+ + NADPH ⇌ 9-methyl-3-hydroxy-decanoyl-ACP + NADP+ in the cytoplasm. 9-methyl-3-oxo-decanoyl-ACPNADP+ oxidoreductase (EC 1.1.1.100), encoded by BN2458_RS03750 or fabG [BN2458_RS01990]. MetaNetX MNXR27667.
- 9-methyl-3-hydroxy-decanoyl-ACP → 9-methyl-trans-dec-2-enoyl-ACP + H2O in the cytoplasm. 9-methyl-3-hydroxy-decanoyl-ACP hydro-lyase (EC 4.2.1.59), no gene assigned. MetaNetX MNXR27668.
- 9-methyl-trans-dec-2-enoyl-ACP + H+ + NADH → 9-methyl-decanoyl-ACP + NAD+ in the cytoplasm. 9-methyl-trans-dec-2-enoyl-ACPNAD+ oxidoreductase (A-specific) (EC 1.3.1.9), encoded by fabI [BN2458_RS09055]. MetaNetX MNXR27715.
- 9-methyl-decanoyl-ACP + H+ + Malonyl-[acyl-carrier protein] → 11-methyl-3-oxo-dodecanoyl-ACP + acyl carrier protein + CO2 in the cytoplasm. 9-methyl-decanoyl-ACPmalonyl-[acyl-carrier-protein] C-acyltransferase (decarboxylating) (EC 2.3.1.41), encoded by BN2458_RS08245 and BN2458_RS01980. MetaNetX MNXR47564.
- 11-methyl-3-oxo-dodecanoyl-ACP + H+ + NADPH ⇌ 11-methyl-3-hydroxy-dodecanoyl-ACP + NADP+ in the cytoplasm. 11-methyl-3-oxo-dodecanoyl-ACPNADP+ oxidoreductase (EC 1.1.1.100), encoded by fabG [BN2458_RS01990] or BN2458_RS03750. MetaNetX MNXR27671.
- 11-methyl-3-hydroxy-dodecanoyl-ACP → 11-methyl-trans-dodec-2-enoyl-ACP + H2O in the cytoplasm. 11-methyl-3-hydroxy-dodecanoyl-ACP hydro-lyase (EC 4.2.1.59), no gene assigned. MetaNetX MNXR27672.
- 11-methyl-trans-dodec-2-enoyl-ACP + H+ + NADH → 11-methyl-dodecanoyl-ACP + NAD+ in the cytoplasm. 11-methyl-trans-dodec-2-enoyl-ACPNAD+ oxidoreductase (A-specific) (EC 1.3.1.9), encoded by fabI [BN2458_RS09055]. MetaNetX MNXR27716.
- 11-methyl-dodecanoyl-ACP + H+ + Malonyl-[acyl-carrier protein] → 13-methyl-3-oxo-tetra-decanoyl-ACP + acyl carrier protein + CO2 in the cytoplasm. 11-methyl-dodecanoyl-ACPmalonyl-[acyl-carrier-protein] C-acyltransferase (decarboxylating) (EC 2.3.1.41), encoded by BN2458_RS08245 and BN2458_RS01980. MetaNetX MNXR47565.
- 13-methyl-3-oxo-tetra-decanoyl-ACP + H+ + NADPH ⇌ 13-methyl-3-hydroxy-tetra-decanoyl-ACP + NADP+ in the cytoplasm. 13-methyl-3-oxo-tetra-decanoyl-ACPNADP+ oxidoreductase (EC 1.1.1.100), encoded by fabG [BN2458_RS01990] or BN2458_RS03750. MetaNetX MNXR27675.
- 13-methyl-3-hydroxy-tetra-decanoyl-ACP → 13-methyl-trans-tetra-dec-2-enoyl-ACP + H2O in the cytoplasm. 13-methyl-3-hydroxy-tetra-decanoyl-ACP hydro-lyase (EC 4.2.1.59), no gene assigned. MetaNetX MNXR27676.
- 13-methyl-trans-tetra-dec-2-enoyl-ACP + H+ + NADH → 13-methyl-tetra-decanoyl-ACP + NAD+ in the cytoplasm. 13-methyl-trans-tetra-dec-2-enoyl-ACPNAD+ oxidoreductase (A-specific) (EC 1.3.1.9), encoded by fabI [BN2458_RS09055]. MetaNetX MNXR27717.
- 13-methyl-tetra-decanoyl-ACP + H+ + Malonyl-[acyl-carrier protein] → 15-methyl-3-oxo-hexa-decanoyl-ACP + acyl carrier protein + CO2 in the cytoplasm. 13-methyl-tetra-decanoyl-ACPmalonyl-[acyl-carrier-protein] C-acyltransferase (decarboxylating) (EC 2.3.1.41), encoded by BN2458_RS01980 and BN2458_RS08245. MetaNetX MNXR47566.
- 15-methyl-3-oxo-hexa-decanoyl-ACP + H+ + NADPH ⇌ 15-methyl-3-hydroxy-hexa-decanoyl-ACP + NADP+ in the cytoplasm. 15-methyl-3-oxo-hexa-decanoyl-ACPNADP+ oxidoreductase (EC 1.1.1.100), encoded by BN2458_RS03750 or fabG [BN2458_RS01990]. MetaNetX MNXR27679.
- 15-methyl-3-hydroxy-hexa-decanoyl-ACP → 15-methyl-trans-hexa-dec-2-enoyl-ACP + H2O in the cytoplasm. 15-methyl-3-hydroxy-hexa-decanoyl-ACP hydro-lyase (EC 4.2.1.59), no gene assigned. MetaNetX MNXR27680.
- 15-methyl-trans-hexa-dec-2-enoyl-ACP + H+ + NADH → 15-methyl-hexa-decanoyl-ACP + NAD+ in the cytoplasm. 15-methyl-trans-hexa-dec-2-enoyl-ACPNAD+ oxidoreductase (A-specific) (EC 1.3.1.9), encoded by fabI [BN2458_RS09055]. MetaNetX MNXR27718.
- 2-methylbutanoyl-ACP,2-methylbutyryl-ACP + H+ + Malonyl-[acyl-carrier protein] → 4-methyl-3-oxo-hexanoyl-ACP + acyl carrier protein + CO2 in the cytoplasm. 4-methyl-3-oxo-hexanoyl-ACPmalonyl-[acyl-carrier-protein] C-acyltransferase (decarboxylating) (EC 2.3.1.41), encoded by BN2458_RS01980 and BN2458_RS08245. MetaNetX MNXR47554.
- 4-methyl-3-oxo-hexanoyl-ACP + H+ + NADPH ⇌ 4-methyl-3-hydroxy-hexanoyl-ACP + NADP+ in the cytoplasm. 4-methyl-3-oxo-hexanoyl-ACPNADP+ oxidoreductase (EC 1.1.1.100), encoded by BN2458_RS03750 or fabG [BN2458_RS01990]. MetaNetX MNXR27634.
- 4-methyl-3-hydroxy-hexanoyl-ACP → 4-methyl-trans-hex-2-enoyl-ACP + H2O in the cytoplasm. 4-methyl-3-hydroxy-hexanoyl-ACP hydro-lyase (EC 4.2.1.59), no gene assigned. MetaNetX MNXR27635.
- 4-methyl-trans-hex-2-enoyl-ACP + H+ + NADH → 4-methyl-hexanoyl-ACP + NAD+ in the cytoplasm. 4-methyl-trans-hex-2-enoyl-ACPNAD+ oxidoreductase (A-specific) (EC 1.3.1.9), encoded by fabI [BN2458_RS09055]. MetaNetX MNXR27707.
- 4-methyl-hexanoyl-ACP + H+ + Malonyl-[acyl-carrier protein] → 6-methyl-3-oxo-octanoyl-ACP + acyl carrier protein + CO2 in the cytoplasm. 4-methyl-hexanoyl-ACPmalonyl-[acyl-carrier-protein] C-acyltransferase (decarboxylating) (EC 2.3.1.41), encoded by BN2458_RS01980 and BN2458_RS08245. MetaNetX MNXR47555.
- 6-methyl-3-oxo-octanoyl-ACP + H+ + NADPH ⇌ 6-methyl-3-hydroxy-octanoyl-ACP + NADP+ in the cytoplasm. 6-methyl-3-oxo-octanoyl-ACPNADP+ oxidoreductase (EC 1.1.1.100), encoded by fabG [BN2458_RS01990] or BN2458_RS03750. MetaNetX MNXR27638.
- 6-methyl-3-hydroxy-octanoyl-ACP → 6-methyl-trans-oct-2-enoyl-ACP + H2O in the cytoplasm. 6-methyl-3-hydroxy-octanoyl-ACP hydro-lyase (EC 4.2.1.59), no gene assigned. MetaNetX MNXR27639.
- 6-methyl-trans-oct-2-enoyl-ACP + H+ + NADH → 6-methyl-octanoyl-ACP + NAD+ in the cytoplasm. 6-methyl-trans-oct-2-enoyl-ACPNAD+ oxidoreductase (A-specific) (EC 1.3.1.9), encoded by fabI [BN2458_RS09055]. MetaNetX MNXR27708.
- 6-methyl-octanoyl-ACP + H+ + Malonyl-[acyl-carrier protein] → 8-methyl-3-oxo-decanoyl-ACP + acyl carrier protein + CO2 in the cytoplasm. 6-methyl-octanoyl-ACPmalonyl-[acyl-carrier-protein] C-acyltransferase (decarboxylating) (EC 2.3.1.41), encoded by BN2458_RS08245 and BN2458_RS01980. MetaNetX MNXR47556.
- 8-methyl-3-oxo-decanoyl-ACP + H+ + NADPH ⇌ 8-methyl-3-hydroxy-decanoyl-ACP + NADP+ in the cytoplasm. 8-methyl-3-oxo-decanoyl-ACPNADP+ oxidoreductase (EC 1.1.1.100), encoded by fabG [BN2458_RS01990] or BN2458_RS03750. MetaNetX MNXR27642.
- 8-methyl-3-hydroxy-decanoyl-ACP → 8-methyl-trans-dec-2-enoyl-ACP + H2O in the cytoplasm. 8-methyl-3-hydroxy-decanoyl-ACP hydro-lyase (EC 4.2.1.59), no gene assigned. MetaNetX MNXR27643.
- 8-methyl-trans-dec-2-enoyl-ACP + H+ + NADH → 8-methyl-decanoyl-ACP + NAD+ in the cytoplasm. 8-methyl-trans-dec-2-enoyl-ACPNAD+ oxidoreductase (A-specific) (EC 1.3.1.9), encoded by fabI [BN2458_RS09055]. MetaNetX MNXR27709.
- 8-methyl-decanoyl-ACP + H+ + Malonyl-[acyl-carrier protein] → 10-methyl-3-oxo-dodecanoyl-ACP + acyl carrier protein + CO2 in the cytoplasm. 8-methyl-decanoyl-ACPmalonyl-[acyl-carrier-protein] C-acyltransferase (decarboxylating) (EC 2.3.1.41), encoded by BN2458_RS08245 and BN2458_RS01980. MetaNetX MNXR47557.
- 10-methyl-3-oxo-dodecanoyl-ACP + H+ + NADPH ⇌ 10-methyl-3-hydroxy-dodecanoyl-ACP + NADP+ in the cytoplasm. 10-methyl-3-oxo-dodecanoyl-ACPNADP+ oxidoreductase (EC 1.1.1.100), encoded by BN2458_RS03750 or fabG [BN2458_RS01990]. MetaNetX MNXR27646.
- 10-methyl-3-hydroxy-dodecanoyl-ACP → 10-methyl-trans-dodec-2-enoyl-ACP + H2O in the cytoplasm. 10-methyl-3-hydroxy-dodecanoyl-ACP hydro-lyase (EC 4.2.1.59), no gene assigned. MetaNetX MNXR27647.
- 10-methyl-trans-dodec-2-enoyl-ACP + H+ + NADH → 10-methyl-dodecanoyl-ACP + NAD+ in the cytoplasm. 10-methyl-trans-dodec-2-enoyl-ACPNAD+ oxidoreductase (A-specific) (EC 1.3.1.9), encoded by fabI [BN2458_RS09055]. MetaNetX MNXR27710.
- 10-methyl-dodecanoyl-ACP + H+ + Malonyl-[acyl-carrier protein] → 12-methyl-3-oxo-tetra-decanoyl-ACP + acyl carrier protein + CO2 in the cytoplasm. 10-methyl-dodecanoyl-ACPmalonyl-[acyl-carrier-protein] C-acyltransferase (decarboxylating) (EC 2.3.1.41), encoded by BN2458_RS08245 and BN2458_RS01980. MetaNetX MNXR47558.
- 12-methyl-3-oxo-tetra-decanoyl-ACP + H+ + NADPH ⇌ 12-methyl-3-hydroxy-tetra-decanoyl-ACP + NADP+ in the cytoplasm. 12-methyl-3-oxo-tetra-decanoyl-ACPNADP+ oxidoreductase (EC 1.1.1.100), encoded by fabG [BN2458_RS01990] or BN2458_RS03750. MetaNetX MNXR27650.
- 12-methyl-3-hydroxy-tetra-decanoyl-ACP → 12-methyl-trans-tetra-dec-2-enoyl-ACP + H2O in the cytoplasm. 12-methyl-3-hydroxy-tetra-decanoyl-ACP hydro-lyase (EC 4.2.1.59), no gene assigned. MetaNetX MNXR27651.
- 12-methyl-trans-tetra-dec-2-enoyl-ACP + H+ + NADH → 12-methyl-tetra-decanoyl-ACP + NAD+ in the cytoplasm. 12-methyl-trans-tetra-dec-2-enoyl-ACPNAD+ oxidoreductase (A-specific) (EC 1.3.1.9), encoded by fabI [BN2458_RS09055]. MetaNetX MNXR27711.
- 12-methyl-tetra-decanoyl-ACP + H+ + Malonyl-[acyl-carrier protein] → 14-methyl-3-oxo-hexa-decanoyl-ACP + acyl carrier protein + CO2 in the cytoplasm. 12-methyl-tetra-decanoyl-ACPmalonyl-[acyl-carrier-protein] C-acyltransferase (decarboxylating) (EC 2.3.1.41), encoded by BN2458_RS08245 and BN2458_RS01980. MetaNetX MNXR47559.
- 14-methyl-3-oxo-hexa-decanoyl-ACP + H+ + NADPH ⇌ 14-methyl-3-hydroxy-hexa-decanoyl-ACP + NADP+ in the cytoplasm. 14-methyl-3-oxo-hexa-decanoyl-ACPNADP+ oxidoreductase (EC 1.1.1.100), encoded by fabG [BN2458_RS01990] or BN2458_RS03750. MetaNetX MNXR27654.
- 14-methyl-3-hydroxy-hexa-decanoyl-ACP → 14-methyl-trans-hexa-dec-2-enoyl-ACP + H2O in the cytoplasm. 14-methyl-3-hydroxy-hexa-decanoyl-ACP hydro-lyase (EC 4.2.1.59), no gene assigned. MetaNetX MNXR27655.
- 14-methyl-trans-hexa-dec-2-enoyl-ACP + H+ + NADH → 14-methyl-hexa-decanoyl-ACP + NAD+ in the cytoplasm. 14-methyl-trans-hexa-dec-2-enoyl-ACPNAD+ oxidoreductase (A-specific) (EC 1.3.1.9), encoded by fabI [BN2458_RS09055]. MetaNetX MNXR27712.
- H+ + NADH + trans-Oct-2-enoyl-CoA → NAD+ + Octanoyl-CoA (n-C8:0CoA) in the cytoplasm. acyl-CoA dehydrogenase (octanoyl-CoA), reversed (EC 1.3.8.7, 1.3.8.8), encoded by BN2458_RS01875. MetaNetX MNXR415.
- trans-Dec-2-enoyl-CoA + H+ + NADH → Decanoyl-CoA (n-C10:0CoA) + NAD+ in the cytoplasm. acyl-CoA dehydrogenase (decanoyl-CoA), reversed (EC 1.3.8.7, 1.3.8.8), encoded by BN2458_RS01875. MetaNetX MNXR417.
- trans-Dodec-2-enoyl-CoA + H+ + NADH → Dodecanoyl-CoA (n-C12:0CoA) + NAD+ in the cytoplasm. acyl-CoA dehydrogenase (dodecanoyl-CoA), reversed (EC 1.3.8.7, 1.3.8.8), encoded by BN2458_RS01875. MetaNetX MNXR419.
- H+ + NADH + trans-Tetradec-2-enoyl-CoA → NAD+ + Tetradecanoyl-CoA (n-C14:0CoA) in the cytoplasm. acyl-CoA dehydrogenase (tetradecanoyl-CoA), reversed (EC 1.3.8.7, 1.3.8.8), encoded by BN2458_RS01875. MetaNetX MNXR421.
- H+ + trans-Hexadec-2-enoyl-CoA + NADH → NAD+ + Palmitoyl-CoA (n-C16:0CoA) in the cytoplasm. acyl-CoA dehydrogenase (hexadecanoyl-CoA), irreversible (EC 1.3.8.7, 1.3.8.8), encoded by BN2458_RS01875. MetaNetX MNXR423.
- 10-methyl-trans-undec-2-enoyl-ACP + H+ + NADH → 10-methyl-undecanoyl-ACP + NAD+ in the cytoplasm. 10-methyl-trans-undec-2-enoyl-ACPNAD+ oxidoreductase (A-specific) (EC 1.3.1.9), encoded by fabI [BN2458_RS09055]. MetaNetX MNXR27722.
- 10-methyl-undecanoyl-ACP + H+ + Malonyl-[acyl-carrier protein] → 12-methyl-3-oxo-tridecanoyl-ACP + acyl carrier protein + CO2 in the cytoplasm. 10-methyl-undecanoyl-ACPmalonyl-[acyl-carrier-protein] C-acyltransferase (decarboxylating) (EC 2.3.1.41), encoded by BN2458_RS01980 and BN2458_RS08245. MetaNetX MNXR47572.
- 12-methyl-3-oxo-tridecanoyl-ACP + H+ + NADPH ⇌ 12-methyl-3-hydroxy-tridecanoyl-ACP + NADP+ in the cytoplasm. 12-methyl-3-oxo-tridecanoyl-ACPNADP+ oxidoreductase (EC 1.1.1.100), encoded by BN2458_RS03750 or fabG [BN2458_RS01990]. MetaNetX MNXR27700.
- 12-methyl-trans-tridec-2-enoyl-ACP + H+ + NADH → 12-methyl-tridecanoyl-ACP + NAD+ in the cytoplasm. 12-methyl-trans-tridec-2-enoyl-ACPNAD+ oxidoreductase (A-specific) (EC 1.3.1.9), encoded by fabI [BN2458_RS09055]. MetaNetX MNXR27723.
- 12-methyl-tridecanoyl-ACP + H+ + Malonyl-[acyl-carrier protein] → 14-methyl-3-oxo-pentadecanoyl-ACP + acyl carrier protein + CO2 in the cytoplasm. 12-methyl-tridecanoyl-ACPmalonyl-[acyl-carrier-protein] C-acyltransferase (decarboxylating) (EC 2.3.1.41), encoded by BN2458_RS08245 and BN2458_RS01980. MetaNetX MNXR47573.
- 14-methyl-3-oxo-pentadecanoyl-ACP + H+ + NADPH ⇌ 14-methyl-3-hydroxy-pentadecanoyl-ACP + NADP+ in the cytoplasm. 14-methyl-3-oxo-pentadecanoyl-ACPNADP+ oxidoreductase (EC 1.1.1.100), encoded by BN2458_RS03750 or fabG [BN2458_RS01990]. MetaNetX MNXR27704.
- 14-methyl-trans-pentadec-2-enoyl-ACP + H+ + NADH → 14-methyl-pentadecanoyl-ACP + NAD+ in the cytoplasm. 14-methyl-trans-pentadec-2-enoyl-ACPNAD+ oxidoreductase (A-specific) (EC 1.3.1.9), encoded by fabI [BN2458_RS09055]. MetaNetX MNXR27724.
- 4-methyl-trans-pent-2-enoyl-ACP + H+ + NADH → 4-methyl-pentanoyl-ACP + NAD+ in the cytoplasm. 4-methyl-trans-pent-2-enoyl-ACPNAD+ oxidoreductase (A-specific) (EC 1.3.1.9), encoded by fabI [BN2458_RS09055]. MetaNetX MNXR27719.
- 4-methyl-pentanoyl-ACP + H+ + Malonyl-[acyl-carrier protein] → 6-methyl-3-oxo-heptanoyl-ACP + acyl carrier protein + CO2 in the cytoplasm. 4-methyl-pentanoyl-ACPmalonyl-[acyl-carrier-protein] C-acyltransferase (decarboxylating) (EC 2.3.1.41), encoded by BN2458_RS01980 and BN2458_RS08245. MetaNetX MNXR47569.
- 6-methyl-3-oxo-heptanoyl-ACP + H+ + NADPH ⇌ 6-methyl-3-hydroxy-heptanoyl-ACP + NADP+ in the cytoplasm. 6-methyl-3-oxo-heptanoyl-ACPNADP+ oxidoreductase (EC 1.1.1.100), encoded by BN2458_RS03750 or fabG [BN2458_RS01990]. MetaNetX MNXR27688.
- 6-methyl-trans-hept-2-enoyl-ACP + H+ + NADH → 6-methyl-heptanoyl-ACP + NAD+ in the cytoplasm. 6-methyl-trans-hept-2-enoyl-ACPNAD+ oxidoreductase (A-specific) (EC 1.3.1.9), encoded by fabI [BN2458_RS09055]. MetaNetX MNXR27720.
- 6-methyl-heptanoyl-ACP + H+ + Malonyl-[acyl-carrier protein] → 8-methyl-3-oxo-nonanoyl-ACP + acyl carrier protein + CO2 in the cytoplasm. 6-methyl-heptanoyl-ACPmalonyl-[acyl-carrier-protein] C-acyltransferase (decarboxylating) (EC 2.3.1.41), encoded by BN2458_RS08245 and BN2458_RS01980. MetaNetX MNXR47570.
- 8-methyl-3-oxo-nonanoyl-ACP + H+ + NADPH ⇌ 8-methyl-3-hydroxy-nonanoyl-ACP + NADP+ in the cytoplasm. 8-methyl-3-oxo-nonanoyl-ACPNADP+ oxidoreductase (EC 1.1.1.100), encoded by BN2458_RS03750 or fabG [BN2458_RS01990]. MetaNetX MNXR27692.
- 8-methyl-trans-non-2-enoyl-ACP + H+ + NADH → 8-methyl-nonanoyl-ACP + NAD+ in the cytoplasm. 8-methyl-trans-non-2-enoyl-ACPNAD+ oxidoreductase (A-specific) (EC 1.3.1.9), encoded by fabI [BN2458_RS09055]. MetaNetX MNXR27721.
- 8-methyl-nonanoyl-ACP + H+ + Malonyl-[acyl-carrier protein] → 10-methyl-3-oxo-undecanoyl-ACP + acyl carrier protein + CO2 in the cytoplasm. 8-methyl-nonanoyl-ACPmalonyl-[acyl-carrier-protein] C-acyltransferase (decarboxylating) (EC 2.3.1.41), encoded by BN2458_RS01980 and BN2458_RS08245. MetaNetX MNXR47571.
- 10-methyl-3-oxo-undecanoyl-ACP + H+ + NADPH ⇌ 10-methyl-3-hydroxy-undecanoyl-ACP + NADP+ in the cytoplasm. 10-methyl-3-oxo-undecanoyl-ACPNADP+ oxidoreductase (EC 1.1.1.100), encoded by fabG [BN2458_RS01990] or BN2458_RS03750. MetaNetX MNXR27696.

Genes: fabG, BN2458_RS03750, BN2458_RS01980, BN2458_RS08245, BN2458_RS01875, fabI